Plant polysaccharide degradation in Enterococcus faecalis B2557
Subsystem of AGORA2 Enterococcus faecalis B2557, a genome-scale metabolic model of Enterococcus faecalis B2557, version 2.01. It holds 3 reactions.

reaction | equation | compartment | EC | gene rule | PMID
KESTOASEe: Beta-2-1 fructan degradation, extracellular | 2 H2O + Kestose (2 fru, 1 glc inulin-type fructo-oligosaccharide) => 2 D-Fructose + D-glucose | extracellular space | 3.2.1.65 | - | -
KESTOPTASEe: Beta-2-1 fructan degradation, extracellular | 4 H2O + Kestopentaose (4 fru, 1 glc inulin-type fructo-oligosaccharide) => 4 D-Fructose + D-glucose | extracellular space | 3.2.1.65 | - | -
KESTOTTRASEe: Beta-2-1 fructan degradation, extracellular | 3 H2O + Kestotetraose (3 fru, 1 glc inulin-type fructo-oligosaccharide) => 3 D-Fructose + D-glucose | extracellular space | 3.2.1.65 | - | -